Organism: Escherichia coli
Category: Metabolite Pathway / Metabolic

Summary
Phospholipids are membrane components in E. coli. The major phospholipids of E. coli are phosphatidylethanolamine, phosphatidylglycerol, and cardiolipin. All phospholipids contain sn-glycerol-3-phosphate esterified with fatty acids at the sn-1 and sn-2 positions. The reaction starts from a glycerone phosphate (dihydroxyacetone phosphate) produced in glycolysis. The glycerone phosphate is transformed into an sn-glycerol 3-phosphate (glycerol 3 phosphate) by NADPH-driven glycerol-3-phosphate dehydrogenase. sn-Glycerol 3-phosphate is transformed to a 1-acyl-sn-glycerol 3-phosphate (lysophosphatidic acid). This can be achieved by an sn-glycerol-3-phosphate acyltransferase that interacts either with a long-chain acyl-CoA or with an acyl-[acp]. The 1-acyl-sn-glycerol 3-phosphate is transformed into a 1,2-diacyl-sn-glycerol 3-phosphate (phosphatidic acid) through a 1-acylglycerol-3-phosphate O-acyltransferase. This compound is then converted into a CPD-diacylglycerol through a CTP phosphatidate cytididyltransferase. CPD-diacylglycerol can be transformed either into an L-1-phosphatidylserine or an L-1-phosphatidylglycerol-phosphate through a phosphatidylserine synthase or a phosphatidylglycerophosphate synthase, respectively. The L-1-phosphatidylserine transforms into L-1-phosphatidylethanolamine through a phosphatidylserine decarboxylase. On the other hand, L-1-phosphatidylglycerol-phosphate gets transformed into an L-1-phosphatidyl-glycerol through a phosphatidylglycerophosphatase. These 2 products combine to produce a cardiolipin and an ethanolamine. The L-1 phosphatidyl-glycerol can also interact with cardiolipin synthase resulting in a glycerol and a cardiolipin.

Steps
1. Dihydroxyacetone phosphate + Hydrogen Ion + NADPH => NADP + Glycerol 3-phosphate; catalysed by glycerol-3-phosphate dehydrogenase (aerobic) (gpsA); EC 1.1.1.94
2. Acyl carrier protein (acpP) + Glycerol 3-phosphate => Acyl carrier protein (acpP) + LPA(18:1(9Z)/0:0); catalysed by Glycerol-3-phosphate acyltransferase (plsB)
3. LPA(18:1(9Z)/0:0) + Stearoyl-CoA => Coenzyme A + DG(19:1(9Z)/18:1(9Z)/0:0); catalysed by 1-acyl-sn-glycerol-3-phosphate acyltransferase (plsC)
4. Cytidine triphosphate + Hydrogen Ion + DG(19:1(9Z)/18:1(9Z)/0:0) => CDP-DG(19:1(9Z)/18:1(9Z)) + Pyrophosphate; catalysed by Phosphatidate cytidylyltransferase (cdsA)
5. CDP-DG(19:1(9Z)/18:1(9Z)) + Glycerol 3-phosphate => Cytidine monophosphate + Hydrogen Ion + PGP(18:1(9Z)/18:1(9Z)); catalysed by CDP-diacylglycerol--glycerol-3-phosphate 3-phosphatidyltransferase (pgsA)
6. CDP-DG(19:1(9Z)/18:1(9Z)) + L-Serine => Cytidine monophosphate + Hydrogen Ion + PS(19:iso/18:1(9Z)); catalysed by CDP-diacylglycerol--serine O-phosphatidyltransferase (pssA)
7. Acyl carrier protein (acpP) + LPA(18:1(9Z)/0:0) => Acyl carrier protein (acpP) + DG(19:1(9Z)/18:1(9Z)/0:0); catalysed by 1-acyl-sn-glycerol-3-phosphate acyltransferase (plsC)
8. Octadecenoyl-CoA (N-C18:1CoA) + Glycerol 3-phosphate => Coenzyme A + LPA(18:1(9Z)/0:0); catalysed by Glycerol-3-phosphate acyltransferase (plsB)
9. Water + PGP(14:0/14:0) => PG(14:0/14:0) + Phosphate; catalysed by phosphatidylglycerophosphatase (pgpB, pgpA)
10. PG(14:0/14:0) => Glycerol + CL(14:0/14:0/14:0/14:0); catalysed by cardiolipin synthase (clsB, clsA)
11. Hydrogen Ion + PS(16:0/19:iso) => PE(16:0/19:0cycw8c) + Carbon dioxide; catalysed by Phosphatidylserine decarboxylase proenzyme (psd)
12. PE(16:0/19:0cycw8c) + PG(14:0/14:0) => Ethanolamine + CL(16:0/14:0/19:0cycv8c/14:0); catalysed by cardiolipin synthase c (clsC)

Linked pathways
glycolysis and pyruvate dehydrogenase (SMP00807)

Proteins
1-acyl-sn-glycerol-3-phosphate acyltransferase (plsC, P26647); Cardiolipin synthase (clsA, P0A6H8); Glycerol-3-phosphate dehydrogenase [NAD(P)+] (gpsA, P0A6S7); Phosphatidylglycerophosphatase A (pgpA, P18200); CDP-diacylglycerol--serine O-phosphatidyltransferase (pssA, P23830); Putative cardiolipin synthase ybhO (clsB, P0AA84); Acyl carrier protein (acpP, P0A6A8); Glycerol-3-phosphate acyltransferase (plsB, P0A7A7); CDP-diacylglycerol--glycerol-3-phosphate 3-phosphatidyltransferase (pgsA, P0ABF8); cardiolipin synthase c (clsC, P75919); Phosphatidate cytidylyltransferase (cdsA, P0ABG1); Phosphatidylserine decarboxylase proenzyme (psd, P0A8K1); Phosphatidylglycerophosphatase B (pgpB, P0A924)

Metabolites
CDP-DG(19:1(9Z)/18:1(9Z)); CL(14:0/14:0/14:0/14:0); CL(16:0/14:0/19:0cycv8c/14:0); Carbon dioxide; Coenzyme A; Cytidine monophosphate; Cytidine triphosphate; DG(19:1(9Z)/18:1(9Z)/0:0); Dihydroxyacetone phosphate; Ethanolamine; Glycerol; Glycerol 3-phosphate; Hydrogen Ion; L-Serine; LPA(18:1(9Z)/0:0); NADP; NADPH; Octadecenoyl-CoA (N-C18:1CoA); PE(16:0/19:0cycw8c); PG(14:0/14:0); PGP(14:0/14:0); PGP(18:1(9Z)/18:1(9Z)); PS(16:0/19:iso); PS(19:iso/18:1(9Z)); Phosphate; Pyrophosphate; Stearoyl-CoA; Water

References
PMID 26443744, PMID 8041620, PMID 9278503, PMID 16738553, PMID 10074094, PMID 6251087, PMID 6997313, PMID 1557036, PMID 2995358, PMID 2002065, PMID 9205837, PMID 3042771, PMID 7610040, PMID 3003065, PMID 8195097, PMID 9097040, PMID 2846511, PMID 8940025

Pathway: Phospholipid Biosynthesis CL(16:0/14:0/19:0cycw7/14:0) (SMP0001234, PW001218)